One subsystem of KBase model GCF_001421015.1, a genome-scale metabolic model of Paenibacillus bovis: 3 reactions and 4 genes.
The model file names no subsystems; reactions are grouped by the subsystem or pathway that their identifiers have in BiGG, VMH, KEGG or MetaCyc, so a group may be only a fragment of its pathway.

1. fumarate reductase, EC 1.3.99.1
   Fumarate + 2-Demethylmenaquinol 8 ⇌ Succinate + 2-Demethylmenaquinone 8  (cytosol)
   Genes: AR543_RS20530 or AR543_RS20535 or (AR543_RS20525 and AR543_RS20530)

2. fumarate reductase, EC 1.3.99.1
   Fumarate + Menaquinol 8 ⇌ Succinate + Menaquinone 8  (cytosol)
   Genes: AR543_RS20530 or AR543_RS20535 or (AR543_RS20525 and AR543_RS20530)

3. Malate dehydrogenase (menaquinone 8 as acceptor), EC 1.1.99.16
   L-Malate + Menaquinone 8 → Oxaloacetate + Menaquinol 8  (cytosol)
   Genes: AR543_RS02405

Genes: AR543_RS20530, AR543_RS20535, AR543_RS20525, AR543_RS02405

Subsystem: Citric Acid Cycle